# Biosynthesis of cofactors - Tuber melanosporum
KEGG pathway tml01240
Organism: Tuber melanosporum (Eukaryotes > Fungi > Ascomycetes > Pezizomycetes)
The steps and any description are KEGG's general ones. This genome's genes are matched to them by orthology.
Class: Pathway map

## Heme biosynthesis, animals and fungi, glycine => heme (module M00868, complete in this genome)
(1) Glycine => 5-Aminolevulinate. Succinyl-CoA + Glycine <=> 5-Aminolevulinate + CoA + CO2 (R00830, EC 2.3.1.37). Catalysed by 5-aminolevulinate synthase: GSTUM_00007887001.
(2) 5-Aminolevulinate => Porphobilinogen. 2 5-Aminolevulinate <=> Porphobilinogen + 2 H2O (R00036, EC 4.2.1.24). Catalysed by porphobilinogen synthase: GSTUM_00011791001.
(3) Porphobilinogen => Hydroxymethylbilane. 4 Porphobilinogen + H2O <=> Hydroxymethylbilane + 4 Ammonia (R00084, EC 2.5.1.61). Catalysed by hydroxymethylbilane synthase: GSTUM_00010160001.
(4) Hydroxymethylbilane => Uroporphyrinogen III. Hydroxymethylbilane <=> Uroporphyrinogen III + H2O (R03165, EC 4.2.1.75). Catalysed by uroporphyrinogen-III synthase: GSTUM_00005890001.
(5) Uroporphyrinogen III => Coproporphyrinogen III. Uroporphyrinogen III <=> Coproporphyrinogen III + 4 CO2 (R03197, EC 4.1.1.37). Catalysed by uroporphyrinogen decarboxylase: GSTUM_00003545001.
(6) Coproporphyrinogen III => Protoporphyrinogen IX. Coproporphyrinogen III + Oxygen <=> Protoporphyrinogen IX + 2 CO2 + 2 H2O (R03220, EC 1.3.3.3). Catalysed by coproporphyrinogen III oxidase: GSTUM_00002233001.
(7) Protoporphyrinogen IX => Protoporphyrin. Protoporphyrinogen IX + 3 Oxygen <=> Protoporphyrin + 3 Hydrogen peroxide (R03222, EC 1.3.3.4). Catalysed by protoporphyrinogen/coproporphyrinogen III oxidase: GSTUM_00006904001.
(8) Protoporphyrin => Heme. Protoporphyrin + Fe2+ <=> Heme + 2 H+ (R00310, EC 4.98.1.1). Catalysed by protoporphyrin/coproporphyrin ferrochelatase: GSTUM_00004862001.

## Ubiquinone biosynthesis, eukaryotes, 4-hydroxybenzoate + polyprenyl-PP => ubiquinone (module M00128, complete in this genome)
(1) 4-Hydroxybenzoate + all-trans-Polyprenyl diphosphate => 4-Hydroxy-3-polyprenylbenzoate. all-trans-Polyprenyl diphosphate + 4-Hydroxybenzoate <=> 4-Hydroxy-3-polyprenylbenzoate + Diphosphate (R05000, EC 2.5.1.39). Catalysed by 4-hydroxybenzoate polyprenyltransferase: GSTUM_00000979001.
(2) 4-Hydroxy-3-polyprenylbenzoate => 3,4-Dihydroxy-5-polyprenylbenzoate. 4-Hydroxy-3-polyprenylbenzoate + 2 Reduced [2Fe-2S] ferredoxin + Oxygen + 2 H+ <=> 3,4-Dihydroxy-5-polyprenylbenzoate + 2 Oxidized [2Fe-2S] ferredoxin + H2O (R08770, EC 1.14.15.45). Catalysed by 4-hydroxy-3-polyprenylbenzoate 5-hydroxylase / 2-methoxy-6-polyprenylphenol 4-hydroxylase: GSTUM_00008757001.
(3) 3,4-Dihydroxy-5-polyprenylbenzoate => 3-Methoxy-4-hydroxy-5-polyprenylbenzoate. 3,4-Dihydroxy-5-polyprenylbenzoate + S-Adenosyl-L-methionine <=> 3-Methoxy-4-hydroxy-5-polyprenylbenzoate + S-Adenosyl-L-homocysteine (R08771, EC 2.1.1.114). Catalysed by polyprenyldihydroxybenzoate methyltransferase / 3-demethylubiquinol 3-O-methyltransferase: GSTUM_00010637001.
(4) 3-Methoxy-4-hydroxy-5-polyprenylbenzoate => 2-Polyprenyl-6-methoxyphenol. 3-Methoxy-4-hydroxy-5-polyprenylbenzoate <=> 2-Polyprenyl-6-methoxyphenol + CO2 (R08772, EC 4.1.1.130). Catalysed by 4-hydroxy-3-methoxy-5-polyprenylbenzoate decarboxylase: GSTUM_00000708001.
(5) 2-Polyprenyl-6-methoxyphenol => 2-Methoxy-6-all-trans-polyprenyl-1,4-benzoquinol. 2-Polyprenyl-6-methoxyphenol + 2 Reduced [2Fe-2S] ferredoxin + Oxygen + 2 H+ <=> 2-Methoxy-6-all-trans-polyprenyl-1,4-benzoquinol + 2 Oxidized [2Fe-2S] ferredoxin + H2O (R13426, EC 1.14.15.46). Catalysed by 4-hydroxy-3-polyprenylbenzoate 5-hydroxylase / 2-methoxy-6-polyprenylphenol 4-hydroxylase: GSTUM_00008757001.
(6) 2-Methoxy-6-all-trans-polyprenyl-1,4-benzoquinol => 5-Methoxy-2-methyl-3-(all-trans-polyprenyl)benzene-1,4-diol. S-Adenosyl-L-methionine + 2-Methoxy-6-all-trans-polyprenyl-1,4-benzoquinol <=> S-Adenosyl-L-homocysteine + 5-Methoxy-2-methyl-3-(all-trans-polyprenyl)benzene-1,4-diol (R09737, EC 2.1.1.201). Catalysed by 2-methoxy-6-polyprenyl-1,4-benzoquinol methylase: GSTUM_00008344001.
(7) 5-Methoxy-2-methyl-3-(all-trans-polyprenyl)benzene-1,4-diol => 2-Polyprenyl-3-methyl-6-methoxy-1,4-benzoquinone. Reaction R13456. No gene is listed for this step.
(8) 2-Polyprenyl-3-methyl-6-methoxy-1,4-benzoquinone => 2-Polyprenyl-3-methyl-5-hydroxy-6-methoxy-1,4-benzoquinone. 2-Polyprenyl-3-methyl-6-methoxy-1,4-benzoquinone + NADH + Oxygen <=> 2-Polyprenyl-3-methyl-5-hydroxy-6-methoxy-1,4-benzoquinone + NAD+ + H2O (R13408, EC 1.14.13.253). Catalysed by 3-demethoxyubiquinone 3-hydroxylase (NADH): GSTUM_00011833001.
(9) 2-Polyprenyl-3-methyl-5-hydroxy-6-methoxy-1,4-benzoquinone => Ubiquinone. 2-Polyprenyl-3-methyl-5-hydroxy-6-methoxy-1,4-benzoquinone + S-Adenosyl-L-methionine <=> Ubiquinone + S-Adenosyl-L-homocysteine (R08781, EC 2.1.1.64). Catalysed by polyprenyldihydroxybenzoate methyltransferase / 3-demethylubiquinol 3-O-methyltransferase: GSTUM_00010637001.

## Adenine ribonucleotide biosynthesis, IMP => ADP,ATP (module M00049, complete in this genome)
(1) IMP => N6-(1,2-Dicarboxyethyl)-AMP. GTP + IMP + L-Aspartate <=> GDP + Orthophosphate + N6-(1,2-Dicarboxyethyl)-AMP (R01135, EC 6.3.4.4). Catalysed by adenylosuccinate synthase: GSTUM_00002931001.
(2) N6-(1,2-Dicarboxyethyl)-AMP => AMP. N6-(1,2-Dicarboxyethyl)-AMP <=> Fumarate + AMP (R01083, EC 4.3.2.2). Catalysed by adenylosuccinate lyase: GSTUM_00000346001, GSTUM_00000611001.
(3) AMP => ADP. ATP + AMP <=> 2 ADP (R00127, EC 2.7.4.3). Catalysed by adenylate kinase: GSTUM_00009366001; adenylate kinase: GSTUM_00005906001. Alternatively: Nucleoside triphosphate + AMP <=> NDP + ADP (R00333, EC 2.7.4.10). Catalysed by nucleoside-triphosphate--adenylate kinase: GSTUM_00008822001.
(4) ADP => ATP. ATP + NDP <=> ADP + Nucleoside triphosphate (R00331, EC 2.7.4.6). Catalysed by nucleoside-diphosphate kinase: GSTUM_00003865001.

## Pyrimidine ribonucleotide biosynthesis, UMP => UDP/UTP,CDP/CTP (module M00052, complete in this genome)
(1) UMP <=> UDP. ATP + UMP <=> ADP + UDP (R00158, EC 2.7.4.14). Catalysed by UMP-CMP kinase: GSTUM_00003273001.
(2) UDP <=> UTP. ATP + UDP <=> ADP + UTP (R00156, EC 2.7.4.6). Catalysed by nucleoside-diphosphate kinase: GSTUM_00003865001.
(3) UTP => CTP. ATP + UTP + Ammonia <=> ADP + Orthophosphate + CTP (R00571, EC 6.3.4.2). Catalysed by CTP synthase: GSTUM_00010683001. Alternatively: ATP + UTP + L-Glutamine + H2O <=> ADP + Orthophosphate + CTP + L-Glutamate (R00573, EC 6.3.4.2). Catalysed by CTP synthase: GSTUM_00010683001.
(4) CTP <=> CDP. ATP + CDP <=> ADP + CTP (R00570, EC 2.7.4.6). Catalysed by nucleoside-diphosphate kinase: GSTUM_00003865001.

## Molybdenum cofactor biosynthesis, GTP => molybdenum cofactor (module M00880, complete in this genome)
(1) GTP => (8S)-3',8-Cyclo-7,8-dihydroguanosine 5'-triphosphate. GTP + S-Adenosyl-L-methionine + Reduced acceptor <=> (8S)-3',8-Cyclo-7,8-dihydroguanosine 5'-triphosphate + 5'-Deoxyadenosine + L-Methionine + Acceptor (R09394, EC 4.1.99.22). Catalysed by GTP 3',8-cyclase: GSTUM_00008510001.
(2) (8S)-3',8-Cyclo-7,8-dihydroguanosine 5'-triphosphate => Precursor Z. (8S)-3',8-Cyclo-7,8-dihydroguanosine 5'-triphosphate + H2O <=> Precursor Z + Diphosphate (R11372, EC 4.6.1.17). Catalysed by cyclic pyranopterin monophosphate synthase: GSTUM_00008511001.
(3) Precursor Z => Molybdopterin. Precursor Z + 2 Thiocarboxy-[sulfur-carrier protein] <=> Molybdopterin + 2 Sulfur-carrier protein (R09395, EC 2.8.1.12). Catalysed by molybdopterin synthase catalytic subunit: GSTUM_00008216001.
(4) Molybdopterin => Adenylated molybdopterin. ATP + Molybdopterin <=> Diphosphate + Adenylated molybdopterin (R09726, EC 2.7.7.75). Catalysed by gephyrin: GSTUM_00004678001.
(5) Adenylated molybdopterin => Molybdoenzyme molybdenum cofactor. Adenylated molybdopterin + Molybdate <=> Molybdoenzyme molybdenum cofactor + AMP + H2O (R09735, EC 2.10.1.1). Catalysed by gephyrin: GSTUM_00004678001.

## C1-unit interconversion, eukaryotes (module M00141, complete in this genome)
(1) Tetrahydrofolate => 5,10-Methylenetetrahydrofolate. 5,10-Methylenetetrahydrofolate + Glycine + H2O <=> Tetrahydrofolate + L-Serine (R00945, EC 2.1.2.1). Catalysed by glycine hydroxymethyltransferase: GSTUM_00005470001, GSTUM_00006315001.
(2) 5,10-Methylenetetrahydrofolate <=> 5,10-Methenyltetrahydrofolate. 5,10-Methylenetetrahydrofolate + NADP+ <=> 5,10-Methenyltetrahydrofolate + NADPH (R01220, EC 1.5.1.5). Catalysed by methylenetetrahydrofolate dehydrogenase (NADP+) / methenyltetrahydrofolate cyclohydrolase / formyltetrahydrofolate synthetase: GSTUM_00011854001.
(3) 5,10-Methenyltetrahydrofolate <=> 10-Formyltetrahydrofolate. 5,10-Methenyltetrahydrofolate + H2O <=> 10-Formyltetrahydrofolate + H+ (R01655, EC 3.5.4.9). Catalysed by methylenetetrahydrofolate dehydrogenase (NADP+) / methenyltetrahydrofolate cyclohydrolase / formyltetrahydrofolate synthetase: GSTUM_00011854001.
(4) 10-Formyltetrahydrofolate => Tetrahydrofolate. Tetrahydrofolate + Formate + ATP <=> ADP + Orthophosphate + 10-Formyltetrahydrofolate (R00943, EC 6.3.4.3). Catalysed by methylenetetrahydrofolate dehydrogenase (NADP+) / methenyltetrahydrofolate cyclohydrolase / formyltetrahydrofolate synthetase: GSTUM_00011854001.

## Glutathione biosynthesis, glutamate => glutathione (module M00118, complete in this genome)
(1) L-Glutamate => gamma-L-Glutamyl-L-cysteine. ATP + L-Glutamate + L-Cysteine <=> ADP + Orthophosphate + gamma-L-Glutamyl-L-cysteine (R00894, EC 6.3.2.2). Catalysed by glutamate---cysteine ligase catalytic subunit: GSTUM_00005466001; glutamate---cysteine ligase regulatory subunit: GSTUM_00007611001.
(2) gamma-L-Glutamyl-L-cysteine => Glutathione. ATP + gamma-L-Glutamyl-L-cysteine + Glycine <=> ADP + Orthophosphate + Glutathione (R00497, EC 6.3.2.3). Catalysed by glutathione synthase: GSTUM_00006508001.

## Lipoic acid biosynthesis, eukaryotes, octanoyl-ACP => dihydrolipoyl-H (module M00882, complete in this genome)
(1) Octanoyl-[acp] => [Glycine cleavage system H]-N6-octanoyl-L-lysine. Octanoyl-[acp] + Glycine cleavage system H <=> [Glycine cleavage system H]-N6-octanoyl-L-lysine + Acyl-carrier protein (R12428, EC 2.3.1.181). Catalysed by lipoyl(octanoyl) transferase 2: GSTUM_00000727001.
(2) [Glycine cleavage system H]-N6-octanoyl-L-lysine => Dihydrolipoylprotein. [Glycine cleavage system H]-N6-octanoyl-L-lysine + [Fe-S] cluster scaffold protein carrying a [4Fe-4S]2+ cluster + 2 S-Adenosyl-L-methionine + 2 Reduced [2Fe-2S] ferredoxin + 8 H+ <=> Dihydrolipoylprotein + [Fe-S] cluster scaffold protein + 2 Hydrogen sulfide + 4 Fe2+ + 2 L-Methionine + 2 5'-Deoxyadenosine + 2 Oxidized [2Fe-2S] ferredoxin (R12424, EC 2.8.1.8). Catalysed by lipoyl synthase: GSTUM_00002750001.

## Tetrahydrofolate biosynthesis, GTP => THF (module M00126, partly present)
(1) GTP => Formamidopyrimidine nucleoside triphosphate. GTP + H2O <=> Formamidopyrimidine nucleoside triphosphate (R00428, EC 3.5.4.16). Catalysed by GTP cyclohydrolase IA: GSTUM_00001086001, GSTUM_00006340001.
(2) Formamidopyrimidine nucleoside triphosphate => 2,5-Diaminopyrimidine nucleoside triphosphate. Formamidopyrimidine nucleoside triphosphate + H2O <=> 2,5-Diaminopyrimidine nucleoside triphosphate + Formate (R05046, EC 3.5.4.16). Catalysed by GTP cyclohydrolase IA: GSTUM_00001086001, GSTUM_00006340001.
(3) 2,5-Diaminopyrimidine nucleoside triphosphate <=> 2,5-Diamino-6-(5'-triphosphoryl-3',4'-trihydroxy-2'-oxopentyl)-amino-4-oxopyrimidine (R05048, EC 3.5.4.16). Catalysed by GTP cyclohydrolase IA: GSTUM_00001086001, GSTUM_00006340001.
(4) 2,5-Diamino-6-(5'-triphosphoryl-3',4'-trihydroxy-2'-oxopentyl)-amino-4-oxopyrimidine => 7,8-Dihydroneopterin 3'-triphosphate. 7,8-Dihydroneopterin 3'-triphosphate + H2O <=> 2,5-Diamino-6-(5'-triphosphoryl-3',4'-trihydroxy-2'-oxopentyl)-amino-4-oxopyrimidine (R04639, EC 3.5.4.16). Catalysed by GTP cyclohydrolase IA: GSTUM_00001086001, GSTUM_00006340001.
(5) 7,8-Dihydroneopterin 3'-triphosphate => Dihydroneopterin phosphate. Reaction R04638. No gene is listed for this step.
(6) Dihydroneopterin phosphate => 7,8-Dihydroneopterin. Reaction R04621. No gene is listed for this step.
  Alternative to steps 5-6: 7,8-Dihydroneopterin 3'-triphosphate => 7,8-Dihydroneopterin. 7,8-Dihydroneopterin 3'-triphosphate + 3 H2O <=> 7,8-Dihydroneopterin + 3 Orthophosphate (R04620, EC 3.1.3.1). Catalysed by alkaline phosphatase: GSTUM_00000323001, GSTUM_00004737001; alkaline phosphatase D: GSTUM_00000660001.
(7) 7,8-Dihydroneopterin => 6-(Hydroxymethyl)-7,8-dihydropterin. 7,8-Dihydroneopterin <=> Glycolaldehyde + 6-(Hydroxymethyl)-7,8-dihydropterin (R03504, EC 4.1.2.25). Catalysed by dihydroneopterin aldolase / 2-amino-4-hydroxy-6-hydroxymethyldihydropteridine diphosphokinase / dihydropteroate synthase: GSTUM_00011612001.
(8) 6-(Hydroxymethyl)-7,8-dihydropterin => 6-Hydroxymethyl-7,8-dihydropterin diphosphate. ATP + 6-(Hydroxymethyl)-7,8-dihydropterin <=> AMP + 6-Hydroxymethyl-7,8-dihydropterin diphosphate (R03503, EC 2.7.6.3). Catalysed by dihydroneopterin aldolase / 2-amino-4-hydroxy-6-hydroxymethyldihydropteridine diphosphokinase / dihydropteroate synthase: GSTUM_00011612001.
(9) From the product of step 7: 6-(Hydroxymethyl)-7,8-dihydropterin => Dihydropteroate. 6-(Hydroxymethyl)-7,8-dihydropterin + 4-Aminobenzoate <=> Dihydropteroate + H2O (R03066, EC 2.5.1.15). Catalysed by dihydroneopterin aldolase / 2-amino-4-hydroxy-6-hydroxymethyldihydropteridine diphosphokinase / dihydropteroate synthase: GSTUM_00011612001.
(10) From the product of step 8: 6-Hydroxymethyl-7,8-dihydropterin diphosphate => Dihydropteroate. 6-Hydroxymethyl-7,8-dihydropterin diphosphate + 4-Aminobenzoate <=> Diphosphate + Dihydropteroate (R03067, EC 2.5.1.15). Catalysed by dihydroneopterin aldolase / 2-amino-4-hydroxy-6-hydroxymethyldihydropteridine diphosphokinase / dihydropteroate synthase: GSTUM_00011612001.
(11) Dihydropteroate => Dihydrofolate. ATP + Dihydropteroate + L-Glutamate <=> ADP + Orthophosphate + Dihydrofolate (R02237, EC 6.3.2.12, 6.3.2.17). Catalysed by folylpolyglutamate synthase: GSTUM_00007110001; dihydrofolate synthase: GSTUM_00003931001.
(12) Dihydrofolate <=> Tetrahydrofolate. Tetrahydrofolate + NAD+ <=> Dihydrofolate + NADH + H+ (R00936, EC 1.5.1.3). Catalysed by dihydrofolate reductase: GSTUM_00010215001. Alternatively: Tetrahydrofolate + NADP+ <=> Dihydrofolate + NADPH + H+ (R00939, EC 1.5.1.3). Catalysed by dihydrofolate reductase: GSTUM_00010215001.

## Riboflavin biosynthesis, fungi, GTP => riboflavin/FMN/FAD (module M00911, partly present)
(1) GTP => 2,5-Diamino-6-(5-phospho-D-ribosylamino)pyrimidin-4(3H)-one. GTP + 4 H2O <=> Formate + 2,5-Diamino-6-(5-phospho-D-ribosylamino)pyrimidin-4(3H)-one + 2 Orthophosphate (R00425, EC 3.5.4.25). Catalysed by GTP cyclohydrolase II: GSTUM_00008617001.
(2) 2,5-Diamino-6-(5-phospho-D-ribosylamino)pyrimidin-4(3H)-one => 2,5-Diamino-6-(5-phospho-D-ribitylamino)pyrimidin-4(3H)-one. 2,5-Diamino-6-(5-phospho-D-ribosylamino)pyrimidin-4(3H)-one + NADH + H+ <=> 2,5-Diamino-6-(5-phospho-D-ribitylamino)pyrimidin-4(3H)-one + NAD+ (R09375, EC 1.1.1.302). Catalysed by 2,5-diamino-6-(ribosylamino)-4(3H)-pyrimidinone 5'-phosphate reductase: GSTUM_00004329001. Alternatively: 2,5-Diamino-6-(5-phospho-D-ribosylamino)pyrimidin-4(3H)-one + NADPH + H+ <=> 2,5-Diamino-6-(5-phospho-D-ribitylamino)pyrimidin-4(3H)-one + NADP+ (R09376, EC 1.1.1.302). Catalysed by 2,5-diamino-6-(ribosylamino)-4(3H)-pyrimidinone 5'-phosphate reductase: GSTUM_00004329001.
(3) 2,5-Diamino-6-(5-phospho-D-ribitylamino)pyrimidin-4(3H)-one => 5-Amino-6-(5'-phospho-D-ribitylamino)uracil. Reaction R09377. No gene is listed for this step.
(4) 5-Amino-6-(5'-phospho-D-ribitylamino)uracil => 5-Amino-6-(1-D-ribitylamino)uracil. Reaction R07280. No gene is listed for this step.
(5) New starting compound: D-Ribulose 5-phosphate => L-3,4-Dihydroxybutan-2-one 4-phosphate. D-Ribulose 5-phosphate <=> L-3,4-Dihydroxybutan-2-one 4-phosphate + Formate (R07281, EC 4.1.99.12). Catalysed by 3,4-dihydroxy 2-butanone 4-phosphate synthase: GSTUM_00005446001.
(6) 5-Amino-6-(1-D-ribitylamino)uracil + L-3,4-Dihydroxybutan-2-one 4-phosphate => 6,7-Dimethyl-8-(D-ribityl)lumazine. 5-Amino-6-(1-D-ribitylamino)uracil + L-3,4-Dihydroxybutan-2-one 4-phosphate <=> 6,7-Dimethyl-8-(D-ribityl)lumazine + 2 H2O + Orthophosphate (R04457, EC 2.5.1.78). Catalysed by 6,7-dimethyl-8-ribityllumazine synthase: GSTUM_00001408001.
(7) 6,7-Dimethyl-8-(D-ribityl)lumazine => Riboflavin. Reaction R00066. No gene is listed for this step.
(8) Riboflavin => FMN. ATP + Riboflavin <=> ADP + FMN (R00549, EC 2.7.1.26). Catalysed by riboflavin kinase: GSTUM_00003899001.
(9) FMN => FAD. ATP + FMN <=> Diphosphate + FAD (R00161, EC 2.7.7.2). Catalysed by FAD synthetase: GSTUM_00004794001.

## NAD biosynthesis, tryptophan => quinolinate => NAD (module M00912, partly present)
(1) L-Tryptophan => L-Formylkynurenine. L-Tryptophan + Oxygen <=> L-Formylkynurenine (R00678, EC 1.13.11.52). Catalysed by indoleamine 2,3-dioxygenase: GSTUM_00005398001, GSTUM_00007145001.
(2) L-Formylkynurenine => L-Kynurenine. Reaction R01959. No gene is listed for this step.
(3) L-Kynurenine => 3-Hydroxy-L-kynurenine. L-Kynurenine + Oxygen + NADPH + H+ <=> 3-Hydroxy-L-kynurenine + NADP+ + H2O (R01960, EC 1.14.13.9). Catalysed by kynurenine 3-monooxygenase: GSTUM_00011259001.
(4) 3-Hydroxy-L-kynurenine => 3-Hydroxyanthranilate. 3-Hydroxy-L-kynurenine + H2O <=> 3-Hydroxyanthranilate + L-Alanine (R02668, EC 3.7.1.3). Catalysed by kynureninase: GSTUM_00004424001.
(5) 3-Hydroxyanthranilate => 2-Amino-3-carboxymuconate semialdehyde. 3-Hydroxyanthranilate + Oxygen <=> 2-Amino-3-carboxymuconate semialdehyde (R02665, EC 1.13.11.6). Catalysed by 3-hydroxyanthranilate 3,4-dioxygenase: GSTUM_00008703001.
(6) 2-Amino-3-carboxymuconate semialdehyde => Quinolinate. Quinolinate + H2O <=> 2-Amino-3-carboxymuconate semialdehyde (R04293). Non-enzymatic.
(7) Quinolinate => Nicotinate D-ribonucleotide. Nicotinate D-ribonucleotide + Diphosphate + CO2 <=> Quinolinate + 5-Phospho-alpha-D-ribose 1-diphosphate (R03348, EC 2.4.2.19). Catalysed by nicotinate-nucleotide pyrophosphorylase (carboxylating): GSTUM_00007545001.
(8) Nicotinate D-ribonucleotide => Deamino-NAD+. ATP + Nicotinate D-ribonucleotide <=> Diphosphate + Deamino-NAD+ (R03005, EC 2.7.7.1, 2.7.7.18). Catalysed by nicotinamide mononucleotide adenylyltransferase: GSTUM_00008083001, GSTUM_00009558001.
(9) Deamino-NAD+ => NAD+. ATP + Deamino-NAD+ + L-Glutamine + H2O <=> AMP + Diphosphate + NAD+ + L-Glutamate (R00257, EC 6.3.5.1). Catalysed by NAD+ synthase (glutamine-hydrolysing): GSTUM_00003858001.

## De novo pyrimidine biosynthesis, glutamine (+ PRPP) => UMP (module M00051, partly present)
(1) L-Glutamine => Carbamoyl phosphate. 2 ATP + L-Glutamine + HCO3- + H2O <=> 2 ADP + Orthophosphate + L-Glutamate + Carbamoyl phosphate (R00575, EC 6.3.5.5). Catalysed by carbamoyl-phosphate synthase large subunit: GSTUM_00000853001; carbamoyl-phosphate synthase small subunit: GSTUM_00004877001; carbamoyl-phosphate synthase / aspartate carbamoyltransferase: GSTUM_00005367001.
(2) Carbamoyl phosphate => N-Carbamoyl-L-aspartate. Carbamoyl phosphate + L-Aspartate <=> Orthophosphate + N-Carbamoyl-L-aspartate (R01397, EC 2.1.3.2). Catalysed by carbamoyl-phosphate synthase / aspartate carbamoyltransferase: GSTUM_00005367001.
(3) N-Carbamoyl-L-aspartate => (S)-Dihydroorotate. (S)-Dihydroorotate + H2O <=> N-Carbamoyl-L-aspartate (R01993, EC 3.5.2.3). Catalysed by dihydroorotase: GSTUM_00011874001.
(4) (S)-Dihydroorotate => Orotate. (S)-Dihydroorotate + Fumarate <=> Orotate + Succinate (R01867, EC 1.3.98.1). Catalysed by dihydroorotate dehydrogenase (fumarate): GSTUM_00009301001. Alternatively: (S)-Dihydroorotate + Quinone <=> Orotate + Hydroquinone (R01868, EC 1.3.5.2). Catalysed by dihydroorotate dehydrogenase: GSTUM_00005375001.
(5) Orotate + 5-Phospho-alpha-D-ribose 1-diphosphate => Orotidine 5'-phosphate. Orotidine 5'-phosphate + Diphosphate <=> Orotate + 5-Phospho-alpha-D-ribose 1-diphosphate (R01870, EC 2.4.2.10). Catalysed by orotate phosphoribosyltransferase: GSTUM_00005642001.
(6) Orotidine 5'-phosphate => UMP. Reaction R00965. No gene is listed for this step.

## Siroheme biosynthesis, glutamyl-tRNA => siroheme (module M00846, partly present)
(1) L-Glutamyl-tRNA(Glu) => (S)-4-Amino-5-oxopentanoate. Reaction R04109. No gene is listed for this step.
(2) (S)-4-Amino-5-oxopentanoate => 5-Aminolevulinate. Reaction R02272. No gene is listed for this step.
(3) 5-Aminolevulinate => Porphobilinogen. Reaction R00036 (GSTUM_00011791001), as in step 2 of module M00868.
(4) Porphobilinogen => Hydroxymethylbilane. Reaction R00084 (GSTUM_00010160001), as in step 3 of module M00868.
(5) Hydroxymethylbilane => Uroporphyrinogen III. Reaction R03165 (GSTUM_00005890001), as in step 4 of module M00868.
(6) Uroporphyrinogen III => Precorrin 2. 2 S-Adenosyl-L-methionine + Uroporphyrinogen III <=> 2 S-Adenosyl-L-homocysteine + Precorrin 2 (R03194, EC 2.1.1.107). Catalysed by uroporphyrin-III C-methyltransferase: GSTUM_00001967001.
(7) Precorrin 2 => Sirohydrochlorin. Precorrin 2 + NAD+ <=> Sirohydrochlorin + NADH + H+ (R03947, EC 1.3.1.76). Catalysed by precorrin-2 dehydrogenase / sirohydrochlorin ferrochelatase: GSTUM_00011202001.
(8) Sirohydrochlorin => Siroheme. Siroheme + 2 H+ <=> Fe2+ + Sirohydrochlorin (R02864, EC 4.99.1.4). Catalysed by precorrin-2 dehydrogenase / sirohydrochlorin ferrochelatase: GSTUM_00011202001.

## Heme biosynthesis, bacteria, glutamyl-tRNA => coproporphyrin III => heme (module M00926, partly present)
(1) L-Glutamyl-tRNA(Glu) => (S)-4-Amino-5-oxopentanoate. Reaction R04109. No gene is listed for this step.
(2) (S)-4-Amino-5-oxopentanoate => 5-Aminolevulinate. Reaction R02272. No gene is listed for this step.
(3) 5-Aminolevulinate => Porphobilinogen. Reaction R00036 (GSTUM_00011791001), as in step 2 of module M00868.
(4) Porphobilinogen => Hydroxymethylbilane. Reaction R00084 (GSTUM_00010160001), as in step 3 of module M00868.
(5) Hydroxymethylbilane => Uroporphyrinogen III. Reaction R03165 (GSTUM_00005890001), as in step 4 of module M00868.
(6) Uroporphyrinogen III => Coproporphyrinogen III. Reaction R03197 (GSTUM_00003545001), as in step 5 of module M00868.
(7) Coproporphyrinogen III => Coproporphyrin III. Coproporphyrinogen III + 3 Oxygen <=> Coproporphyrin III + 3 Hydrogen peroxide (R04178, EC 1.3.3.15). Catalysed by protoporphyrinogen/coproporphyrinogen III oxidase: GSTUM_00006904001.
(8) Coproporphyrin III => Fe-coproporphyrin III. Fe-coproporphyrin III + 2 H+ <=> Coproporphyrin III + Fe2+ (R11329, EC 4.99.1.9). Catalysed by protoporphyrin/coproporphyrin ferrochelatase: GSTUM_00004862001.
(9) Fe-coproporphyrin III => Heme. Reaction R11522. No gene is listed for this step.

## Pantothenate biosynthesis, valine/L-aspartate => pantothenate (module M00119, partly present)
(1) L-Valine <=> 3-Methyl-2-oxobutanoic acid. L-Valine + 2-Oxoglutarate <=> 3-Methyl-2-oxobutanoic acid + L-Glutamate (R01214, EC 2.6.1.42). Catalysed by branched-chain amino acid aminotransferase: GSTUM_00000969001, GSTUM_00003754001, GSTUM_00011000001.
(2) 3-Methyl-2-oxobutanoic acid => 2-Dehydropantoate. 5,10-Methylenetetrahydrofolate + 3-Methyl-2-oxobutanoic acid + H2O <=> Tetrahydrofolate + 2-Dehydropantoate (R01226, EC 2.1.2.11). Catalysed by 3-methyl-2-oxobutanoate hydroxymethyltransferase: GSTUM_00000615001, GSTUM_00005069001.
(3) 2-Dehydropantoate => (R)-Pantoate. (R)-Pantoate + NADP+ <=> 2-Dehydropantoate + NADPH + H+ (R02472, EC 1.1.1.169). Catalysed by 2-dehydropantoate 2-reductase: GSTUM_00000724001.
(4) New starting compound: L-Aspartate => beta-Alanine. Reaction R00489. No gene is listed for this step.
(5) (R)-Pantoate + beta-Alanine => Pantothenate. ATP + (R)-Pantoate + beta-Alanine <=> AMP + Diphosphate + Pantothenate (R02473, EC 6.3.2.1). Catalysed by pantoate--beta-alanine ligase: GSTUM_00008493001.

## Coenzyme A biosynthesis, pantothenate => CoA (module M00120, partly present)
(1) Pantothenate => D-4'-Phosphopantothenate. ATP + Pantothenate <=> ADP + D-4'-Phosphopantothenate (R03018, EC 2.7.1.33). Catalysed by type II pantothenate kinase: GSTUM_00000504001.
(2) D-4'-Phosphopantothenate => (R)-4'-Phosphopantothenoyl-L-cysteine. ATP + D-4'-Phosphopantothenate + L-Cysteine <=> AMP + Diphosphate + (R)-4'-Phosphopantothenoyl-L-cysteine (R04230, EC 6.3.2.51). Catalysed by phosphopantothenate---cysteine ligase (ATP): GSTUM_00009271001.
(3) (R)-4'-Phosphopantothenoyl-L-cysteine => Pantetheine 4'-phosphate. (R)-4'-Phosphopantothenoyl-L-cysteine <=> Pantetheine 4'-phosphate + CO2 (R03269, EC 4.1.1.36). Catalysed by phosphopantothenoylcysteine decarboxylase: GSTUM_00000980001.
(4) Pantetheine 4'-phosphate => Dephospho-CoA. Reaction R03035. No gene is listed for this step.
(5) Dephospho-CoA => CoA. ATP + Dephospho-CoA <=> ADP + CoA (R00130, EC 2.7.1.24). Catalysed by dephospho-CoA kinase: GSTUM_00011921001.

## Thiamine biosynthesis, pyridoxal-5P => TMP/thiamine/TPP (module M00898, partly present)
(1) Glycine + NAD+ => ADP-5-ethyl-4-methylthiazole-2-carboxylate. Reaction R10685. No gene is listed for this step.
(2) ADP-5-ethyl-4-methylthiazole-2-carboxylate => 2-(2-Carboxy-4-methylthiazol-5-yl)ethyl phosphate. Reaction R10711. No gene is listed for this step.
(3) New starting compound: Pyridoxal phosphate => 4-Amino-2-methyl-5-(phosphooxymethyl)pyrimidine. Reaction R10686. No gene is listed for this step.
(4) 4-Amino-2-methyl-5-(phosphooxymethyl)pyrimidine => 4-Amino-5-hydroxymethyl-2-methylpyrimidine diphosphate. ATP + 4-Amino-2-methyl-5-(phosphooxymethyl)pyrimidine <=> ADP + 4-Amino-5-hydroxymethyl-2-methylpyrimidine diphosphate (R04509, EC 2.7.4.7). Catalysed by hydroxymethylpyrimidine/phosphomethylpyrimidine kinase / thiaminase: GSTUM_00001709001.
(5) 4-Amino-5-hydroxymethyl-2-methylpyrimidine diphosphate + 2-(2-Carboxy-4-methylthiazol-5-yl)ethyl phosphate => Thiamin monophosphate. 4-Amino-5-hydroxymethyl-2-methylpyrimidine diphosphate + 2-(2-Carboxy-4-methylthiazol-5-yl)ethyl phosphate <=> Thiamin monophosphate + Diphosphate + CO2 (R10712, EC 2.5.1.3). Catalysed by thiamine-phosphate diphosphorylase / hydroxyethylthiazole kinase: GSTUM_00001710001.
(6) Thiamin monophosphate => Thiamine. Thiamin monophosphate + H2O <=> Thiamine + Orthophosphate (R02135, EC 3.1.3.1). Catalysed by alkaline phosphatase: GSTUM_00000323001, GSTUM_00004737001.
(7) Thiamine => Thiamin diphosphate. ATP + Thiamine <=> AMP + Thiamin diphosphate (R00619, EC 2.7.6.2). Catalysed by thiamine pyrophosphokinase: GSTUM_00001732001.

## Further reactions
  L-Glutamate => L-Glutamyl-tRNA(Glu). tRNA(Glu) + L-Glutamate + ATP <=> L-Glutamyl-tRNA(Glu) + Diphosphate + AMP (R05578, EC 6.1.1.17). Catalysed by glutamyl-tRNA synthetase: GSTUM_00001301001, GSTUM_00010264001.
  Malonyl-[acp] methyl ester => 3-Ketoglutaryl-[acp] methyl ester. Malonyl-[acp] methyl ester + Malonyl-[acyl-carrier protein] <=> 3-Ketoglutaryl-[acp] methyl ester + CO2 + Acyl-carrier protein (R10115, EC 2.3.1.179). Catalysed by 3-oxoacyl-[acyl-carrier-protein] synthase II: GSTUM_00001129001.
  Glutaryl-[acp] methyl ester => 3-Ketopimeloyl-[acp] methyl ester. Glutaryl-[acp] methyl ester + Malonyl-[acyl-carrier protein] <=> 3-Ketopimeloyl-[acp] methyl ester + CO2 + Acyl-carrier protein (R10119, EC 2.3.1.179). Catalysed by 3-oxoacyl-[acyl-carrier-protein] synthase II: GSTUM_00001129001.
  D-Fructose 6-phosphate => D-Mannose 6-phosphate. D-Mannose 6-phosphate <=> D-Fructose 6-phosphate (R00772, EC 5.3.1.8). Catalysed by mannose-6-phosphate isomerase: GSTUM_00005420001.
  D-Mannose 6-phosphate <=> D-Mannose 1-phosphate (R01818, EC 5.4.2.8). Catalysed by phosphomannomutase: GSTUM_00009989001.
  D-Mannose 1-phosphate => GDP-mannose. GTP + D-Mannose 1-phosphate <=> Diphosphate + GDP-mannose (R00885, EC 2.7.7.13). Catalysed by mannose-1-phosphate guanylyltransferase: GSTUM_00000129001, GSTUM_00008894001, GSTUM_00008935001.
  D-Glucose 1-phosphate => UDP-glucose. UTP + D-Glucose 1-phosphate <=> Diphosphate + UDP-glucose (R00289, EC 2.7.7.9). Catalysed by UTP--glucose-1-phosphate uridylyltransferase: GSTUM_00000195001.
  D-Glucuronate => L-Gulonate. L-Gulonate + NADP+ <=> D-Glucuronate + NADPH + H+ (R01481, EC 1.1.1.2). Catalysed by alcohol dehydrogenase (NADP+): GSTUM_00001645001.
  2-Oxo-3-hydroxy-4-phosphobutanoate <=> O-Phospho-4-hydroxy-L-threonine. O-Phospho-4-hydroxy-L-threonine + 2-Oxoglutarate <=> 2-Oxo-3-hydroxy-4-phosphobutanoate + L-Glutamate (R05085, EC 2.6.1.52). Catalysed by phosphoserine aminotransferase: GSTUM_00008046001.
  Pyridoxine phosphate => Pyridoxal phosphate. Pyridoxine phosphate + Oxygen <=> Hydrogen peroxide + Pyridoxal phosphate (R00278, EC 1.4.3.5). Catalysed by pyridoxamine 5'-phosphate oxidase: GSTUM_00009986001.
  Dethiobiotin => Biotin. Dethiobiotin + Sulfur donor + 2 S-Adenosyl-L-methionine + 2 e- + 2 H+ <=> Biotin + 2 L-Methionine + 2 5'-Deoxyadenosine (R01078, EC 2.8.1.6). Catalysed by biotin synthase: GSTUM_00003573001.
  3-Aminopropanal => beta-Alanine. 3-Aminopropanal + NAD+ + H2O <=> beta-Alanine + NADH + H+ (R00904, EC 1.2.1.3). Catalysed by aldehyde dehydrogenase (NAD+): GSTUM_00004330001.
  [Lipoyl-carrier protein E2]-N6-octanoyl-L-lysine => Enzyme N6-(dihydrolipoyl)lysine. [Lipoyl-carrier protein E2]-N6-octanoyl-L-lysine + [Fe-S] cluster scaffold protein carrying a [4Fe-4S]2+ cluster + 2 S-Adenosyl-L-methionine + 2 Reduced [2Fe-2S] ferredoxin + 8 H+ <=> Enzyme N6-(dihydrolipoyl)lysine + [Fe-S] cluster scaffold protein + 2 Hydrogen sulfide + 4 Fe2+ + 2 L-Methionine + 2 5'-Deoxyadenosine + 2 Oxidized [2Fe-2S] ferredoxin (R12423, EC 2.8.1.8). Catalysed by lipoyl synthase: GSTUM_00002750001.
  D-Ribose 5-phosphate + D-Glyceraldehyde 3-phosphate + L-Glutamine => Pyridoxal phosphate. D-Ribose 5-phosphate + D-Glyceraldehyde 3-phosphate + L-Glutamine <=> Pyridoxal phosphate + L-Glutamate + 3 H2O + Orthophosphate (R10089, EC 4.3.3.6). Catalysed by pyridoxal 5'-phosphate synthase pdxS subunit: GSTUM_00005271001; pyridoxal 5'-phosphate synthase pdxT subunit: GSTUM_00000394001.
  Chorismate => 4-Amino-4-deoxychorismate. Chorismate + L-Glutamine <=> 4-Amino-4-deoxychorismate + L-Glutamate (R01716, EC 2.6.1.85). Catalysed by para-aminobenzoate synthetase: GSTUM_00006093001.
  4-Amino-4-deoxychorismate => 4-Aminobenzoate. 4-Amino-4-deoxychorismate <=> 4-Aminobenzoate + Pyruvate (R05553, EC 4.1.3.38). Catalysed by 4-amino-4-deoxychorismate lyase: GSTUM_00001036001, GSTUM_00006383001.
  Phylloquinone => Phylloquinol. Phylloquinone + NADH + H+ <=> Phylloquinol + NAD+ (R03816, EC 1.6.5.2). Catalysed by NAD(P)H dehydrogenase (quinone): GSTUM_00011192001.
  Heme => Heme O. Heme + H2O + trans,trans-Farnesyl diphosphate <=> Heme O + Diphosphate (R07411, EC 2.5.1.141). Catalysed by heme o synthase: GSTUM_00001943001.
  Heme O => Heme A. Heme O + H2O + 2 Acceptor <=> Heme A + 2 Reduced acceptor (R07412, EC 1.17.99.9). Catalysed by heme a synthase: GSTUM_00002715001.
  GTP => 7,8-Dihydroneopterin 3'-triphosphate. GTP + H2O <=> 7,8-Dihydroneopterin 3'-triphosphate + Formate (R00424, EC 3.5.4.16). Catalysed by GTP cyclohydrolase IA: GSTUM_00001086001, GSTUM_00006340001.
  4-Methyl-5-(2-phosphooxyethyl)thiazole + 4-Amino-5-hydroxymethyl-2-methylpyrimidine diphosphate => Thiamin monophosphate. 4-Amino-5-hydroxymethyl-2-methylpyrimidine diphosphate + 4-Methyl-5-(2-phosphooxyethyl)thiazole <=> Diphosphate + Thiamin monophosphate (R03223, EC 2.5.1.3). Catalysed by thiamine-phosphate diphosphorylase / hydroxyethylthiazole kinase: GSTUM_00001710001.
  Menaquinone => Menaquinol. Menaquinone + H+ + NADH <=> Menaquinol + NAD+ (R02964, EC 1.6.5.2). Catalysed by NAD(P)H dehydrogenase (quinone): GSTUM_00011192001.
  NAD+ => NADP+. ATP + NAD+ <=> ADP + NADP+ (R00104, EC 2.7.1.23). Catalysed by NAD+ kinase: GSTUM_00006241001, GSTUM_00011090001.
  Dihydrofolate <=> Folate. Dihydrofolate + NAD+ <=> Folate + NADH + H+ (R02235, EC 1.5.1.3). Catalysed by dihydrofolate reductase: GSTUM_00010215001.
  Folate => Tetrahydrofolate. Tetrahydrofolate + 2 NAD+ <=> Folate + 2 NADH + 2 H+ (R00937, EC 1.5.1.3). Catalysed by dihydrofolate reductase: GSTUM_00010215001.
  Tetrahydrofolate <=> THF-L-glutamate. ATP + Tetrahydrofolate + L-Glutamate <=> ADP + Orthophosphate + THF-L-glutamate (R00942, EC 6.3.2.17). Catalysed by folylpolyglutamate synthase: GSTUM_00007110001.
  Folate => Tetrahydrofolate. Tetrahydrofolate + 2 NADP+ <=> Folate + 2 NADPH + 2 H+ (R00940, EC 1.5.1.3). Catalysed by dihydrofolate reductase: GSTUM_00010215001.
  Dihydrofolate <=> Folate. Dihydrofolate + NADP+ <=> Folate + NADPH + H+ (R02236, EC 1.5.1.3). Catalysed by dihydrofolate reductase: GSTUM_00010215001.
  Thiamine => 5-(2-Hydroxyethyl)-4-methylthiazole + 4-Amino-5-hydroxymethyl-2-methylpyrimidine. Thiamine + H2O <=> 4-Amino-5-hydroxymethyl-2-methylpyrimidine + 5-(2-Hydroxyethyl)-4-methylthiazole + H+ (R02133, EC 3.5.99.2). Catalysed by hydroxymethylpyrimidine/phosphomethylpyrimidine kinase / thiaminase: GSTUM_00001709001.
  4-Amino-5-hydroxymethyl-2-methylpyrimidine => 4-Amino-2-methyl-5-(phosphooxymethyl)pyrimidine. ATP + 4-Amino-5-hydroxymethyl-2-methylpyrimidine <=> ADP + 4-Amino-2-methyl-5-(phosphooxymethyl)pyrimidine (R03471, EC 2.7.1.49). Catalysed by hydroxymethylpyrimidine/phosphomethylpyrimidine kinase / thiaminase: GSTUM_00001709001.
  5-(2-Hydroxyethyl)-4-methylthiazole => 4-Methyl-5-(2-phosphooxyethyl)thiazole. ATP + 5-(2-Hydroxyethyl)-4-methylthiazole <=> ADP + 4-Methyl-5-(2-phosphooxyethyl)thiazole (R04448, EC 2.7.1.50). Catalysed by thiamine-phosphate diphosphorylase / hydroxyethylthiazole kinase: GSTUM_00001710001.
  Enzyme N6-(dihydrolipoyl)lysine <=> Enzyme N6-(lipoyl)lysine. Enzyme N6-(dihydrolipoyl)lysine + NAD+ <=> Enzyme N6-(lipoyl)lysine + NADH + H+ (R07618, EC 1.8.1.4). Catalysed by dihydrolipoyl dehydrogenase: GSTUM_00007439001.
  Pyridoxal <=> Pyridoxal phosphate. ATP + Pyridoxal <=> ADP + Pyridoxal phosphate (R00174, EC 2.7.1.35). Catalysed by pyridoxine kinase: GSTUM_00008749001.
  L-Methionine => S-Adenosyl-L-methionine. Orthophosphate + Diphosphate + S-Adenosyl-L-methionine <=> ATP + L-Methionine + H2O (R00177, EC 2.5.1.6). Catalysed by S-adenosylmethionine synthetase: GSTUM_00008874001.
  Nicotinate => Nicotinate D-ribonucleotide. Nicotinate D-ribonucleotide + Diphosphate + ADP + Orthophosphate <=> Nicotinate + 5-Phospho-alpha-D-ribose 1-diphosphate + ATP + H2O + H+ (R01724, EC 6.3.4.21). Catalysed by nicotinate phosphoribosyltransferase: GSTUM_00001701001.
  Pyridoxine <=> Pyridoxine phosphate. ATP + Pyridoxine <=> ADP + Pyridoxine phosphate (R01909, EC 2.7.1.35). Catalysed by pyridoxine kinase: GSTUM_00008749001.
  3-(4-Hydroxyphenyl)pyruvate => Homogentisate. 3-(4-Hydroxyphenyl)pyruvate + Oxygen <=> Homogentisate + CO2 (R02521, EC 1.13.11.27). Catalysed by 4-hydroxyphenylpyruvate dioxygenase: GSTUM_00000546001.
  Octanoic acid => [Lipoyl-carrier protein E2]-N6-octanoyl-L-lysine. ATP + Octanoic acid + Lipoyl-carrier protein E2 <=> [Lipoyl-carrier protein E2]-N6-octanoyl-L-lysine + AMP + Diphosphate (R12429, EC 6.3.1.20). Catalysed by lipoate---protein ligase: GSTUM_00007326001.
  7,8-Dihydrobiopterin => Tetrahydrobiopterin. Tetrahydrobiopterin + NADP+ <=> 7,8-Dihydrobiopterin + NADPH + H+ (R11765, EC 1.5.1.3). Catalysed by dihydrofolate reductase: GSTUM_00010215001.
  THF-polyglutamate <=> THF-polyglutamate. ATP + THF-polyglutamate(n) + L-Glutamate <=> ADP + Orthophosphate + THF-polyglutamate(n+1) (R04241, EC 6.3.2.17). Catalysed by folylpolyglutamate synthase: GSTUM_00007110001.

## Modules complete in this genome
  Ubiquinone biosynthesis, eukaryotes, 4-hydroxybenzoate + polyprenyl-PP => ubiquinone (M00128)
  Adenine ribonucleotide biosynthesis, IMP => ADP,ATP (M00049)
  Pyrimidine ribonucleotide biosynthesis, UMP => UDP/UTP,CDP/CTP (M00052)
  C1-unit interconversion, eukaryotes (M00141)
  Glutathione biosynthesis, glutamate => glutathione (M00118)
  Heme biosynthesis, animals and fungi, glycine => heme (M00868)
  Lipoic acid biosynthesis, eukaryotes, octanoyl-ACP => dihydrolipoyl-H (M00882)
  Molybdenum cofactor biosynthesis, GTP => molybdenum cofactor (M00880)
  Pyridoxal phosphate biosynthesis, R5P + glyceraldehyde-3P + glutamine => pyridoxal-P (M00916)
